Halomonas_M9 (EnuhBlaise/Halomonas-elongata-Genome-Scale-Model): NAD Metabolism
Organism: an organism or community that the file does not name
4 reactions and 2 genes.
The model file names no subsystems; reactions are grouped by the subsystem or pathway that their identifiers have in BiGG, VMH, KEGG or MetaCyc, so a group may be only a fragment of its pathway.

1. Nicotinate-mononucleotide adenylyltransferase (NADS2), EC 6.3.5.1
   ATP + Deamino-NAD+ + L-Glutamine + H2O => AMP + L-Glutamate + H+ + NAD+ + Diphosphate  (cytosol)
   Genes: fig_6666666_879901_peg_537

2. Nicotinamide ribonucleotide phosphohydrolase (NMNHYD), EC 3.1.3.5
   H2O + NMN => Phosphate + N Ribosylnicotinamide C11H15N2O5  (cytosol)
   Genes: fig_6666666_879901_peg_3524

3. Nucleotide phosphatase (NP1), EC 2.4.2.1
   H+ + Nicotinate + Alpha-D-Ribose 1-phosphate => Phosphate + Nicotinate D-ribonucleoside  (cytosol)

4. Nicotinate D-ribonucleotide synthase (ATP) (NICRNS), EC 2.7.1.173
   ATP + Nicotinate D-ribonucleoside => ADP + H+ + Nicotinate D-ribonucleotide  (cytosol)
   Genes: fig_6666666_879901_peg_3524